One subsystem of GCA_023347275.1 (dienerlab/2026_strain_course), a genome-scale metabolic model of an organism or community that the file does not name: 82 reactions and 7 genes.

1. L-Leucine:2-oxoglutarate aminotransferase, EC 2.6.1.42
   2-Oxoglutarate + L-Leucine ⇌ L-Glutamate + 4MOP  (cytosol)
   Genes: CP094468_1_122

2. L-Valine:2-oxoglutarate aminotransferase, EC 2.6.1.42
   2-Oxoglutarate + L-Valine ⇌ L-Glutamate + 3-Methyl-2-oxobutanoate  (cytosol)
   Genes: CP094468_1_122

3. L-Isoleucine:2-oxoglutarate aminotransferase, EC 2.6.1.42
   2-Oxoglutarate + L-Isoleucine ⇌ L-Glutamate + 3MOP  (cytosol)
   Genes: CP094468_1_122

4. Dodecanoyl-[acyl-carrier protein]:malonyl-CoA C-acyltransferase(decarboxylating, oxoacyl- and enoyl-reducing), EC 1.3.1.9
   H+ + NADH + (2E)-Dodecenoyl-[acp] → NAD + Dodecanoyl-ACP  (cytosol)
   Genes: CP094468_1_1839

5. dodecanoyl-[acyl-carrier-protein]:malonyl-[acyl-carrier-protein] C-acyltransferase (decarboxylating), EC 2.3.1.179, 2.3.1.41
   H+ + Dodecanoyl-ACP + Malonyl-acyl-carrierprotein- → CO2 + 3-oxotetradecanoyl-acp + ACP  (cytosol)
   Genes: CP094468_1_1835 or CP094468_1_1840

6. (3R)-3-Hydroxytetradecanoyl-[acyl-carrier-protein]:NADP+ oxidoreductase, EC 1.1.1.100
   NADP + HMA ⇌ H+ + NADPH + 3-oxotetradecanoyl-acp  (cytosol)

7. Dodecanoyl-[acyl-carrier-protein] hydrolase, EC 3.1.2.21
   H2O + Dodecanoyl-ACP → H+ + ACP + ddca  (cytosol)
   Genes: CP094468_1_1079 or CP094468_1_188 or CP094468_1_97

8. (3R)-3-Hydroxybutanoyl-[acyl-carrier-protein] hydro-lyase, EC 4.2.1.59
   (R)-3-Hydroxybutanoyl-[acyl-carrier protein] → H2O + But-2-enoyl-[acyl-carrier protein]  (cytosol)

9. Butyryl-[acyl-carrier protein]:malonyl-CoA C-acyltransferase(decarboxylating, oxoacyl- and enoyl-reducing), EC 1.3.1.9
   H+ + NADH + But-2-enoyl-[acyl-carrier protein] → NAD + Butyryl-ACP  (cytosol)
   Genes: CP094468_1_1839

10. butyryl-[acyl-carrier protein]:malonyl-[acyl-carrier-protein] C-acyltransferase (decarboxylating), EC 2.3.1.179, 2.3.1.41
   H+ + Butyryl-ACP + Malonyl-acyl-carrierprotein- → CO2 + 3-Oxohexanoyl-[acp] + ACP  (cytosol)
   Genes: CP094468_1_1835 or CP094468_1_1840

11. (3R)-3-Hydroxyhexanoyl-[acyl-carrier-protein]:NADP+ oxidoreductase, EC 1.1.1.100
   NADP + D-3-Hydroxyhexanoyl-[acp] ⇌ H+ + NADPH + 3-Oxohexanoyl-[acp]  (cytosol)

12. Butyryl-[acyl-carrier protein]:malonyl-CoA C-acyltransferase(decarboxylating, oxoacyl- and enoyl-reducing and thioester-hydrolysing), EC 1.3.1.10, 1.3.1.104, 1.3.1.39
   H+ + NADPH + But-2-enoyl-[acyl-carrier protein] → NADP + Butyryl-ACP  (cytosol)
   Genes: CP094468_1_1839

13. 3-hydroxyacyl-[acyl-carrier-protein] dehydratase (n-C4:0), EC 4.2.1.59
   (R)-3-Hydroxyacyl-[acyl-carrier protein] ⇌ H2O + But-2-enoyl-[acyl-carrier protein]  (cytosol)

14. (3R)-3-Hydroxybutanoyl-[acyl-carrier-protein] hydro-lyase, EC 4.2.1.59
   D-3-Hydroxyhexanoyl-[acp] ⇌ H2O + (2E)-Hexenoyl-[acp]  (cytosol)

15. Hexanoyl-[acyl-carrier protein]:malonyl-CoA C-acyltransferase(decarboxylating, oxoacyl- and enoyl-reducing), EC 1.3.1.9
   H+ + NADH + (2E)-Hexenoyl-[acp] → NAD + Hexanoyl-ACP  (cytosol)
   Genes: CP094468_1_1839

16. hexanoyl-[acyl-carrier protein]:malonyl-[acyl-carrier-protein] C-acyltransferase (decarboxylating), EC 2.3.1.179, 2.3.1.41
   H+ + Hexanoyl-ACP + Malonyl-acyl-carrierprotein- → CO2 + 3-oxooctanoyl-acp + ACP  (cytosol)
   Genes: CP094468_1_1835 or CP094468_1_1840

17. (3R)-3-Hydroxyoctanoyl-[acyl-carrier-protein]:NADP+ oxidoreductase, EC 1.1.1.100
   NADP + (R)-3-Hydroxyoctanoyl-[acyl-carrier protein] ⇌ H+ + NADPH + 3-oxooctanoyl-acp  (cytosol)

18. Hexanoyl-[acyl-carrier protein]:oxoacyl- and enoyl-reducing and thioester-hydrolysing), EC 1.3.1.10, 1.3.1.104, 1.3.1.39
   H+ + NADPH + (2E)-Hexenoyl-[acp] → NADP + Hexanoyl-ACP  (cytosol)
   Genes: CP094468_1_1839

19. (3R)-3-Hydroxypalmitoyl-[acyl-carrier-protein] hydro-lyase, EC 4.2.1.59
   R-3-hydroxypalmitoyl-acyl-carrierprotein- ⇌ H2O + (2E)-Hexadecenoyl-[acp]  (cytosol)

20. Hexadecanoyl-[acyl-carrier protein]:malonyl-CoA C-acyltransferase(decarboxylating, oxoacyl- and enoyl-reducing), EC 1.3.1.9
   H+ + NADH + (2E)-Hexadecenoyl-[acp] → NAD + hexadecanoyl-acp  (cytosol)
   Genes: CP094468_1_1839

21. Hexadecanoyl-[acyl-carrier protein:malonyl-CoA C-acyltransferase(decarboxylating, oxoacyl- and enoyl-reducing and thioester-hydrolysing), EC 1.3.1.10, 1.3.1.104, 1.3.1.39
   H+ + NADPH + (2E)-Hexadecenoyl-[acp] → NADP + hexadecanoyl-acp  (cytosol)
   Genes: CP094468_1_1839

22. trans hexadecenoyl-[acp] reductase, EC 1.3.1.9
   H+ + NADH + (2E)-Hexadecenoyl-[acp] → NAD + Palmitoyl-ACP  (cytosol)
   Genes: CP094468_1_1839

23. trans hexadecenoyl-[acp] reductase (NADPH, B-specific), EC 1.3.1.10, 1.3.1.104, 1.3.1.39
   H+ + NADPH + (2E)-Hexadecenoyl-[acp] ⇌ NADP + Palmitoyl-ACP  (cytosol)
   Genes: CP094468_1_1839

24. (3R)-3-Hydroxybutanoyl-[acyl-carrier-protein] hydro-lyase, EC 4.2.1.59
   (R)-3-Hydroxyoctanoyl-[acyl-carrier protein] → H2O + (2E)-Octenoyl-[acp]  (cytosol)

25. Octanoyl-[acyl-carrier protein]:malonyl-CoA C-acyltransferase(decarboxylating, oxoacyl- and enoyl-reducing), EC 1.3.1.9
   H+ + NADH + (2E)-Octenoyl-[acp] → NAD + Octanoyl-ACP  (cytosol)
   Genes: CP094468_1_1839

26. Octanoyl-[acyl-carrier protein]:malonyl-[acyl-carrier-protein] C-acyltransferase (decarboxylating), EC 2.3.1.179, 2.3.1.41
   H+ + Octanoyl-ACP + Malonyl-acyl-carrierprotein- → CO2 + 3-oxodecanoyl-acp + ACP  (cytosol)
   Genes: CP094468_1_1835 or CP094468_1_1840

27. (3R)-3-Hydroxydecanoyl-[acyl-carrier-protein]:NADP+ oxidoreductase, EC 1.1.1.100
   H+ + NADPH + 3-oxodecanoyl-acp → NADP + (R)-3-Hydroxydecanoyl-[acyl-carrier protein]  (cytosol)

28. (3R)-3-Hydroxybutanoyl-[acyl-carrier-protein] hydro-lyase, EC 4.2.1.59
   (R)-3-Hydroxydecanoyl-[acyl-carrier protein] ⇌ H2O + (2E)-Decenoyl-[acp]  (cytosol)

29. Decanoyl-[acyl-carrier protein]:malonyl-CoA C-acyltransferase(decarboxylating, oxoacyl- and enoyl-reducing), EC 1.3.1.9
   H+ + NADH + (2E)-Decenoyl-[acp] → NAD + Decanoyl-ACP  (cytosol)
   Genes: CP094468_1_1839

30. Decanoyl-[acyl-carrier protein]:malonyl-[acyl-carrier-protein] C-acyltransferase (decarboxylating), EC 2.3.1.179, 2.3.1.41
   H+ + Decanoyl-ACP + Malonyl-acyl-carrierprotein- → CO2 + 3-oxododecanoyl-acp + ACP  (cytosol)
   Genes: CP094468_1_1835 or CP094468_1_1840

31. (3R)-3-Hydroxydodecanoyl-[acyl-carrier-protein]:NADP+ oxidoreductase, EC 1.1.1.100
   NADP + D-3-Hydroxydodecanoyl-[acp] ⇌ H+ + NADPH + 3-oxododecanoyl-acp  (cytosol)

32. Decanoyl-[acyl-carrier protein]:malonyl-CoA C-acyltransferase(decarboxylating, oxoacyl- and enoyl-reducing and thioester-hydrolysing), EC 1.3.1.10, 1.3.1.104, 1.3.1.39
   H+ + NADPH + (2E)-Decenoyl-[acp] → NADP + Decanoyl-ACP  (cytosol)
   Genes: CP094468_1_1839

33. Octanoyl-[acyl-carrier protein]:malonyl-CoA C-acyltransferase(decarboxylating, oxoacyl- and enoyl-reducing and thioester-hydrolysing), EC 1.3.1.10, 1.3.1.104, 1.3.1.39
   H+ + NADPH + (2E)-Octenoyl-[acp] → NADP + Octanoyl-ACP  (cytosol)
   Genes: CP094468_1_1839

34. (3R)-3-Hydroxypalmitoyl-[acyl-carrier-protein] hydro-lyase, EC 4.2.1.59
   HMA ⇌ H2O + (2E)-Tetradecenoyl-[acp]  (cytosol)

35. Tetradecanoyl-[acyl-carrier protein]:malonyl-CoA C-acyltransferase(decarboxylating, oxoacyl- and enoyl-reducing), EC 1.3.1.9
   H+ + NADH + (2E)-Tetradecenoyl-[acp] → NAD + Myristoyl-ACP  (cytosol)
   Genes: CP094468_1_1839

36. Tetradecanoyl-[acyl-carrier protein]:malonyl-[acyl-carrier-protein] C-acyltransferase (decarboxylating), EC 2.3.1.179, 2.3.1.41
   H+ + Myristoyl-ACP + Malonyl-acyl-carrierprotein- → CO2 + 3-oxohexadecanoyl-acp + ACP  (cytosol)
   Genes: CP094468_1_1835 or CP094468_1_1840

37. (3R)-3-Hydroxypalmitoyl-[acyl-carrier-protein]:NADP+ oxidoreductase, EC 1.1.1.100
   NADP + R-3-hydroxypalmitoyl-acyl-carrierprotein- ⇌ H+ + NADPH + 3-oxohexadecanoyl-acp  (cytosol)

38. Tetradecanoyl-[acyl-carrier protein]:malonyl-CoA C-acyltransferase(decarboxylating, oxoacyl- and enoyl-reducing and thioester-hydrolysing), EC 1.3.1.10, 1.3.1.104, 1.3.1.39
   H+ + NADPH + (2E)-Tetradecenoyl-[acp] → NADP + Myristoyl-ACP  (cytosol)
   Genes: CP094468_1_1839

39. (3R)-3-Hydroxybutanoyl-[acyl-carrier protein]:NADP+ oxidoreductase, EC 1.1.1.100
   NADP + (R)-3-Hydroxybutanoyl-[acyl-carrier protein] ⇌ H+ + NADPH + Acetoacetyl-ACP  (cytosol)

40. Acyl-[acyl-carrier-protein]:malonyl-[acyl-carrier-protein] C-acyltransferase (decarboxylating), EC 2.3.1.179, 2.3.1.41
   H+ + Malonyl-acyl-carrierprotein- + Acetyl-ACP → CO2 + Acetoacetyl-ACP + ACP  (cytosol)
   Genes: CP094468_1_1835 or CP094468_1_1840

41. Dodecanoyl-[acyl-carrier protein]: malonyl-CoA C-acyltransferase(decarboxylating, oxoacyl- and enoyl-reducing and thioester-hydrolysing), EC 1.3.1.10, 1.3.1.104, 1.3.1.39
   H+ + NADPH + (2E)-Dodecenoyl-[acp] → NADP + Dodecanoyl-ACP  (cytosol)
   Genes: CP094468_1_1839

42. 4-methyl-3-oxo-hexanoyl-ACP:NADP+ oxidoreductase, EC 1.1.1.100
   H+ + NADPH + 4-methyl-3-oxo-hexanoyl-ACP ⇌ NADP + 4-methyl-3-hydroxy-hexanoyl-ACP  (cytosol)

43. 6-methyl-3-oxo-octanoyl-ACP:NADP+ oxidoreductase, EC 1.1.1.100
   H+ + NADPH + 6-methyl-3-oxo-octanoyl-ACP ⇌ NADP + 6-methyl-3-hydroxy-octanoyl-ACP  (cytosol)

44. 8-methyl-3-oxo-decanoyl-ACP:NADP+ oxidoreductase, EC 1.1.1.100
   H+ + NADPH + 8-methyl-3-oxo-decanoyl-ACP ⇌ NADP + 8-methyl-3-hydroxy-decanoyl-ACP  (cytosol)

45. 10-methyl-3-oxo-dodecanoyl-ACP:NADP+ oxidoreductase, EC 1.1.1.100
   H+ + NADPH + 10-methyl-3-oxo-dodecanoyl-ACP ⇌ NADP + 10-methyl-3-hydroxy-dodecanoyl-ACP  (cytosol)

46. 12-methyl-3-oxo-tetra-decanoyl-ACP:NADP+ oxidoreductase, EC 1.1.1.100
   H+ + NADPH + 12-methyl-3-oxo-tetra-decanoyl-ACP ⇌ NADP + 12-methyl-3-hydroxy-tetra-decanoyl-ACP  (cytosol)

47. 14-methyl-3-oxo-hexa-decanoyl-ACP:NADP+ oxidoreductase, EC 1.1.1.100
   H+ + NADPH + 14-methyl-3-oxo-hexa-decanoyl-ACP ⇌ NADP + 14-methyl-3-hydroxy-hexa-decanoyl-ACP  (cytosol)

48. 5-methyl-3-oxo-hexanoyl-ACP:NADP+ oxidoreductase, EC 1.1.1.100
   H+ + NADPH + 5-methyl-3-oxo-hexanoyl-ACP ⇌ NADP + 5-methyl-3-hydroxy-hexanoyl-ACP  (cytosol)

49. 7-methyl-3-oxo-octanoyl-ACP:NADP+ oxidoreductase, EC 1.1.1.100
   H+ + NADPH + 7-methyl-3-oxo-octanoyl-ACP ⇌ NADP + 7-methyl-3-hydroxy-octanoyl-ACP  (cytosol)

50. 9-methyl-3-oxo-decanoyl-ACP:NADP+ oxidoreductase, EC 1.1.1.100
   H+ + NADPH + 9-methyl-3-oxo-decanoyl-ACP ⇌ NADP + 9-methyl-3-hydroxy-decanoyl-ACP  (cytosol)

51. 11-methyl-3-oxo-dodecanoyl-ACP:NADP+ oxidoreductase, EC 1.1.1.100
   H+ + NADPH + 11-methyl-3-oxo-dodecanoyl-ACP ⇌ NADP + 11-methyl-3-hydroxy-dodecanoyl-ACP  (cytosol)

52. 13-methyl-3-oxo-tetra-decanoyl-ACP:NADP+ oxidoreductase, EC 1.1.1.100
   H+ + NADPH + 13-methyl-3-oxo-tetra-decanoyl-ACP ⇌ NADP + 13-methyl-3-hydroxy-tetra-decanoyl-ACP  (cytosol)

53. 15-methyl-3-oxo-hexa-decanoyl-ACP:NADP+ oxidoreductase, EC 1.1.1.100
   H+ + NADPH + 15-methyl-3-oxo-hexa-decanoyl-ACP ⇌ NADP + 15-methyl-3-hydroxy-hexa-decanoyl-ACP  (cytosol)

54. 4-methyl-3-oxo-pentanoyl-ACP:NADP+ oxidoreductase, EC 1.1.1.100
   H+ + NADPH + 4-methyl-3-oxo-pentanoyl-ACP ⇌ NADP + 4-methyl-3-hydroxy-pentanoyl-ACP  (cytosol)

55. 6-methyl-3-oxo-heptanoyl-ACP:NADP+ oxidoreductase, EC 1.1.1.100
   H+ + NADPH + 6-methyl-3-oxo-heptanoyl-ACP ⇌ NADP + 6-methyl-3-hydroxy-heptanoyl-ACP  (cytosol)

56. 8-methyl-3-oxo-nonanoyl-ACP:NADP+ oxidoreductase, EC 1.1.1.100
   H+ + NADPH + 8-methyl-3-oxo-nonanoyl-ACP ⇌ NADP + 8-methyl-3-hydroxy-nonanoyl-ACP  (cytosol)

57. 10-methyl-3-oxo-undecanoyl-ACP:NADP+ oxidoreductase, EC 1.1.1.100
   H+ + NADPH + 10-methyl-3-oxo-undecanoyl-ACP ⇌ NADP + 10-methyl-3-hydroxy-undecanoyl-ACP  (cytosol)

58. 12-methyl-3-oxo-tridecanoyl-ACP:NADP+ oxidoreductase, EC 1.1.1.100
   H+ + NADPH + 12-methyl-3-oxo-tridecanoyl-ACP ⇌ NADP + 12-methyl-3-hydroxy-tridecanoyl-ACP  (cytosol)

59. 14-methyl-3-oxo-pentadecanoyl-ACP:NADP+ oxidoreductase, EC 1.1.1.100
   H+ + NADPH + 14-methyl-3-oxo-pentadecanoyl-ACP ⇌ NADP + 14-methyl-3-hydroxy-pentadecanoyl-ACP  (cytosol)

60. 3-Hydroxyoctodecanoyl-ACP:NADP+ oxidoreductase, EC 1.1.1.100
   H+ + NADPH + 3-Oxooctodecanoyl-ACP ⇌ NADP + 3-Hydroxyoctodecanoyl-ACP  (cytosol)

61. acyl-[acyl-carrier-protein]:NAD+ oxidoreductase, EC 1.3.1.9
   H+ + NADH + trans-2,3-Dehydroacyl-[acyl-carrier protein] → NAD + Acyl-[acyl-carrier protein]  (cytosol)
   Genes: CP094468_1_1839

62. Acyl-[acyl-carrier protein]:NADP+ oxidoreductase (A-specific), EC 1.3.1.10, 1.3.1.104, 1.3.1.39
   H+ + NADPH + trans-2,3-Dehydroacyl-[acyl-carrier protein] → NADP + Acyl-[acyl-carrier protein]  (cytosol)
   Genes: CP094468_1_1839

63. (3R)-3-Hydroxypalmitoyl-[acyl-carrier protein] hydro-lyase, EC 4.2.1.59
   R-3-hydroxypalmitoyl-acyl-carrierprotein- ⇌ H2O + 2-Hexadecenoyl-[acyl-carrier protein]  (cytosol)

64. rxn07579, EC 1.3.1.9
   H+ + NADH + (2E)-Octadecenoyl-[acp] → NAD + Stearoyl-[acyl-carrier protein]  (cytosol)
   Genes: CP094468_1_1839

65. 3-oxoacyl-[acyl-carrier-protein] reductase (n-C12:1), EC 1.1.1.100
   H+ + NADPH + 3-oxo-cis-dodec-5-enoyl-[acyl-carrier protein] ⇌ NADP + (R)-3-hydroxy-cis-dodec-5-enoyl-[acyl-carrier protein]  (cytosol)

66. 3-hydroxyacyl-[acyl-carrier-protein] dehydratase (n-C12:1), EC 4.2.1.59
   (R)-3-hydroxy-cis-dodec-5-enoyl-[acyl-carrier protein] → H2O + trans-3-cis-5-dodecenoyl-[acyl-carrier protein]  (cytosol)

67. enoyl-[acyl-carrier-protein] reductase (NADH) (n-C12:1), EC 1.3.1.9
   H+ + NADH + trans-3-cis-5-dodecenoyl-[acyl-carrier protein] ⇌ NAD + cis-dodec-5-enoyl-[acyl-carrier protein]  (cytosol)
   Genes: CP094468_1_1839

68. enoyl-[acyl-carrier-protein] reductase (NADPH) (n-C12:1), EC 1.3.1.10, 1.3.1.104, 1.3.1.39
   H+ + NADPH + trans-3-cis-5-dodecenoyl-[acyl-carrier protein] ⇌ NADP + cis-dodec-5-enoyl-[acyl-carrier protein]  (cytosol)
   Genes: CP094468_1_1839

69. 3-oxoacyl-[acyl-carrier-protein] reductase (n-C14:1), EC 1.1.1.100
   H+ + NADPH + 3-oxo-cis-myristol-7-eoyl-[acyl-carrier protein] ⇌ NADP + (R)-3-hydroxy-cis-myristol-7-eoyl-[acyl-carrier protein]  (cytosol)

70. 3-hydroxyacyl-[acyl-carrier-protein] dehydratase (n-C14:1), EC 4.2.1.59
   (R)-3-hydroxy-cis-myristol-7-eoyl-[acyl-carrier protein] → H2O + trans-3-cis-7-myristoleoyl-[acyl-carrier protein]  (cytosol)

71. enoyl-[acyl-carrier-protein] reductase (NADH) (n-C14:1), EC 1.3.1.9
   H+ + NADH + trans-3-cis-7-myristoleoyl-[acyl-carrier protein] ⇌ NAD + Tetradecenoyl-ACP  (cytosol)
   Genes: CP094468_1_1839

72. enoyl-[acyl-carrier-protein] reductase (NADPH) (n-C14:1), EC 1.3.1.10, 1.3.1.104, 1.3.1.39
   H+ + NADPH + trans-3-cis-7-myristoleoyl-[acyl-carrier protein] ⇌ NADP + Tetradecenoyl-ACP  (cytosol)
   Genes: CP094468_1_1839

73. 3-oxoacyl-[acyl-carrier-protein] reductase (n-C16:1), EC 1.1.1.100
   H+ + NADPH + 3-oxo-cis-palm-9-eoyl-[acyl-carrier protein] ⇌ NADP + (R)-3-hydroxy-cis-palm-9-eoyl-[acyl-carrier protein]  (cytosol)

74. 3-hydroxyacyl-[acyl-carrier-protein] dehydratase (n-C16:1), EC 4.2.1.59
   (R)-3-hydroxy-cis-palm-9-eoyl-[acyl-carrier protein] → H2O + trans-3-cis-9-palmitoleoyl-[acyl-carrier protein]  (cytosol)

75. enoyl-[acyl-carrier-protein] reductase (NADH) (n-C16:1), EC 1.3.1.9
   H+ + NADH + trans-3-cis-9-palmitoleoyl-[acyl-carrier protein] ⇌ NAD + Hexadecenoyl-ACP  (cytosol)
   Genes: CP094468_1_1839

76. enoyl-[acyl-carrier-protein] reductase (NADPH) (n-C16:1), EC 1.3.1.10, 1.3.1.104, 1.3.1.39
   H+ + NADPH + trans-3-cis-9-palmitoleoyl-[acyl-carrier protein] ⇌ NADP + Hexadecenoyl-ACP  (cytosol)
   Genes: CP094468_1_1839

77. 3-oxoacyl-[acyl-carrier-protein] reductase (n-C18:0), EC 1.1.1.100
   H+ + NADPH + 3-Oxooctadecanoyl-[acyl-carrier protein] ⇌ NADP + R-3-Hydroxyoctadecanoyl-acyl-carrierprotein-  (cytosol)

78. 3-hydroxyacyl-[acyl-carrier-protein] dehydratase (n-C18:0), EC 4.2.1.59
   R-3-Hydroxyoctadecanoyl-acyl-carrierprotein- → H2O + trans-octadec-2-enoyl-[acyl-carrier protein]  (cytosol)

79. 3-oxoacyl-[acyl-carrier-protein] reductase (n-C18:1), EC 1.1.1.100
   H+ + NADPH + 3-oxo-cis-vacc-11-enoyl-[acyl-carrier protein] ⇌ NADP + (R)-3-hydroxy-cis-vacc-11-enoyl-[acyl-carrier protein]  (cytosol)

80. 3-hydroxyacyl-[acyl-carrier-protein] dehydratase (n-C18:1), EC 4.2.1.59
   (R)-3-hydroxy-cis-vacc-11-enoyl-[acyl-carrier protein] → H2O + trans-3-cis-11-vacceoyl-[acyl-carrier protein]  (cytosol)

81. enoyl-[acyl-carrier-protein] reductase (NADH) (n-C18:1), EC 1.3.1.9
   H+ + NADH + trans-3-cis-11-vacceoyl-[acyl-carrier protein] ⇌ NAD + Octadecenoyl-ACP  (cytosol)
   Genes: CP094468_1_1839

82. enoyl-[acyl-carrier-protein] reductase (NADPH) (n-C18:1), EC 1.3.1.10, 1.3.1.104, 1.3.1.39
   H+ + NADPH + trans-3-cis-11-vacceoyl-[acyl-carrier protein] ⇌ NADP + Octadecenoyl-ACP  (cytosol)
   Genes: CP094468_1_1839

Subsystem: even iso-branched-chain fatty acid biosynthesis